Biosynthesis of secondary metabolites - Granulicella mallensis (part 2 of 2)
KEGG pathway gma01110
Organism: Granulicella mallensis (Prokaryotes > Bacteria > Acidobacteriota > Granulicella)
Derived from the reference map by orthology, which does not show that the pathway is active here.

[Further reactions]
* Pyruvate <=> Acetyl-CoA. Pyruvate + CoA + NAD+ <=> Acetyl-CoA + CO2 + NADH + H+ (R00209, EC 1.2.1.104). Catalysed by pyruvate dehydrogenase E1 component: AciX8_1886; dihydrolipoyl dehydrogenase: AciX8_4851; pyruvate dehydrogenase E2 component (dihydrolipoyllysine-residue acetyltransferase): AciX8_4853.
* Oxaloacetate <=> Phosphoenolpyruvate. GTP + Oxaloacetate <=> GDP + Phosphoenolpyruvate + CO2 (R00431, EC 4.1.1.32). Catalysed by phosphoenolpyruvate carboxykinase (GTP): AciX8_0596.
* Oxaloacetate <=> Phosphoenolpyruvate. ITP + Oxaloacetate <=> IDP + Phosphoenolpyruvate + CO2 (R00726, EC 4.1.1.32). Catalysed by phosphoenolpyruvate carboxykinase (GTP): AciX8_0596.
* 4-Coumarate <=> 4-Hydroxystyrene. 4-Coumarate <=> 4-Hydroxystyrene + CO2 (R02952, EC 4.1.1.102). Catalysed by flavin prenyltransferase: AciX8_3353.
* Sinapyl alcohol <=> Syringyl lignin (R03919, EC 1.11.1.21). Catalysed by catalase-peroxidase: AciX8_3446.
* 3,4-Dihydroxy-L-phenylalanine <=> Dopamine. 3,4-Dihydroxy-L-phenylalanine <=> Dopamine + CO2 (R02080, EC 4.1.1.28). Catalysed by aromatic-L-amino-acid/L-tryptophan decarboxylase: AciX8_3755.
* L-Tyrosine <=> 3,4-Dihydroxy-L-phenylalanine. L-Tyrosine + Oxygen <=> 3,4-Dihydroxy-L-phenylalanine + H2O (R00731, EC 1.14.18.1). Catalysed by tyrosinase: AciX8_2382.
* L-Tyrosine <=> 3-(4-Hydroxyphenyl)pyruvate. L-Tyrosine + 2-Oxoglutarate <=> 3-(4-Hydroxyphenyl)pyruvate + L-Glutamate (R00734, EC 2.6.1.1, 2.6.1.9). Catalysed by aspartate aminotransferase: AciX8_2103; histidinol-phosphate aminotransferase: AciX8_1009.
* L-Tyrosine <=> Tyramine. L-Tyrosine <=> Tyramine + CO2 (R00736, EC 4.1.1.28). Catalysed by aromatic-L-amino-acid/L-tryptophan decarboxylase: AciX8_3755.
* Tyramine <=> Dopamine. Tyramine + Oxygen + NADH + H+ <=> Dopamine + NAD+ + H2O (R02383, EC 1.14.18.1). Catalysed by tyrosinase: AciX8_2382.
* Coniferyl alcohol <=> Guaiacyl lignin (R02596, EC 1.11.1.21). Catalysed by catalase-peroxidase: AciX8_3446.
* 4-Coumaryl alcohol <=> p-Hydroxyphenyl lignin (R04007, EC 1.11.1.21). Catalysed by catalase-peroxidase: AciX8_3446.
* Dimethylallyl diphosphate <=> tRNA containing 6-isopentenyladenosine. Dimethylallyl diphosphate + tRNA adenine <=> Diphosphate + tRNA containing 6-isopentenyladenosine (R01122, EC 2.5.1.75). Catalysed by tRNA dimethylallyltransferase: AciX8_4291.
* Dimethylallyl diphosphate <=> 1-Hydroxy-2-methyl-2-butenyl 4-diphosphate. Dimethylallyl diphosphate + 2 Oxidized ferredoxin + H2O <=> 1-Hydroxy-2-methyl-2-butenyl 4-diphosphate + 2 Reduced ferredoxin + 2 H+ (R08210, EC 1.17.7.4). Catalysed by 4-hydroxy-3-methylbut-2-en-1-yl diphosphate reductase: AciX8_1345.
* Chorismate <=> 3-[(1-Carboxyvinyl)oxy]benzoate. Chorismate <=> 3-[(1-Carboxyvinyl)oxy]benzoate + H2O (R10666, EC 4.2.1.151). Catalysed by chorismate dehydratase: AciX8_1221.
* 3-[(1-Carboxyvinyl)oxy]benzoate <=> 6-Amino-6-deoxyfutalosine. S-Adenosyl-L-methionine + 3-[(1-Carboxyvinyl)oxy]benzoate + H2O <=> 6-Amino-6-deoxyfutalosine + L-Methionine + HCO3- (R10667, EC 2.5.1.120). Catalysed by aminodeoxyfutalosine synthase: AciX8_3319.
* Dehypoxanthine futalosine <=> Cyclic dehypoxanthine futalosine. Dehypoxanthine futalosine + S-Adenosyl-L-methionine <=> Cyclic dehypoxanthine futalosine + 5'-Deoxyadenosine + L-Methionine (R08588, EC 1.21.98.1). Catalysed by cyclic dehypoxanthinyl futalosine synthase: AciX8_4141.
* Cyclic dehypoxanthine futalosine <=> 1,4-Dihydroxy-6-naphthoate. Cyclic dehypoxanthine futalosine <=> 1,4-Dihydroxy-6-naphthoate + Glycerone (R08589, EC 4.1.99.29). Catalysed by 5,8-dihydroxy-2-naphthoate synthase: AciX8_2959.
* 6-Amino-6-deoxyfutalosine <=> Futalosine. 6-Amino-6-deoxyfutalosine + H2O <=> Futalosine + Ammonia (R10695, EC 3.5.4.40). Catalysed by aminodeoxyfutalosine deaminase: AciX8_0415.
* 2,3-Dihydroxybenzoate <=> Enterochelin. 6 ATP + 3 2,3-Dihydroxybenzoate + 3 L-Serine <=> Enterochelin + 6 AMP + 6 Diphosphate (R07644, EC 6.3.2.14). Catalysed by L-serine---[L-seryl-carrier protein] ligase: AciX8_4053.
* (S)-2-Acetolactate <=> (R)-Acetoin. (S)-2-Acetolactate <=> (R)-Acetoin + CO2 (R02948, EC 4.1.1.5). Catalysed by acetolactate decarboxylase: AciX8_2829.
* L-Valine <=> 3-Methyl-2-oxobutanoic acid. L-Valine + Pyruvate <=> 3-Methyl-2-oxobutanoic acid + L-Alanine (R01215, EC 2.6.1.66). Catalysed by alanine-synthesizing transaminase: AciX8_2389.
* 2-Oxoglutarate <=> Succinyl-CoA. 2-Oxoglutarate + CoA + NAD+ <=> Succinyl-CoA + CO2 + NADH + H+ (R08549, EC 1.2.1.105). Catalysed by 2-oxoglutarate dehydrogenase E1 component: AciX8_1054; dihydrolipoyl dehydrogenase: AciX8_4851.
* L-Glutamate <=> L-Glutamyl 5-phosphate. ATP + L-Glutamate <=> ADP + L-Glutamyl 5-phosphate (R00239, EC 2.7.2.11). Catalysed by glutamate 5-kinase: AciX8_4460.
* L-Glutamate <=> N-Acetyl-L-glutamate. Acetyl-CoA + L-Glutamate <=> CoA + N-Acetyl-L-glutamate (R00259, EC 2.3.1.1). Catalysed by amino-acid N-acetyltransferase: AciX8_2088; glutamate N-acetyltransferase / amino-acid N-acetyltransferase: AciX8_1887.
* N-Acetyl-L-glutamate <=> N-Acetyl-L-glutamate 5-phosphate. ATP + N-Acetyl-L-glutamate <=> ADP + N-Acetyl-L-glutamate 5-phosphate (R02649, EC 2.7.2.8). Catalysed by acetylglutamate kinase: AciX8_2094.
* Links L-2,4-Diaminobutanoate and 1,3-Diaminopropane. L-2,4-Diaminobutanoate <=> 1,3-Diaminopropane + CO2 (R07650, EC 4.1.1.86). Catalysed by L-2,4-diaminobutyrate decarboxylase: AciX8_1130.
* Uroporphyrinogen I <=> Coproporphyrinogen I. Uroporphyrinogen I <=> Coproporphyrinogen I + 4 CO2 (R04972, EC 4.1.1.37). Catalysed by uroporphyrinogen decarboxylase: AciX8_4047.
* Coproporphyrinogen III <=> Coproporphyrin III. Coproporphyrinogen III + 3 Oxygen <=> Coproporphyrin III + 3 Hydrogen peroxide (R04178, EC 1.3.3.15). Catalysed by protoporphyrinogen/coproporphyrinogen III oxidase: AciX8_4140.
* Protoporphyrin <=> Magnesium protoporphyrin. ATP + Protoporphyrin + Magnesium cation + H2O <=> ADP + Orthophosphate + Magnesium protoporphyrin + 2 H+ (R03877, EC 6.6.1.1). Catalysed by magnesium chelatase subunit D: AciX8_3087; magnesium chelatase subunit I: AciX8_1179.
* Heme <=> Heme O. Heme + H2O + trans,trans-Farnesyl diphosphate <=> Heme O + Diphosphate (R07411, EC 2.5.1.141). Catalysed by heme o synthase: AciX8_3806.
* Heme O <=> Heme A. Heme O + H2O + 2 Acceptor <=> Heme A + 2 Reduced acceptor (R07412, EC 1.17.99.9). Catalysed by heme a synthase: AciX8_2682.
* Heme <=> Biliverdin-IX-delta. Heme + 3 Reduced acceptor + 3 Oxygen <=> Biliverdin-IX-delta + CO + Fe2+ + 3 Acceptor + 3 H2O (R11816, EC 1.14.99.58). Catalysed by heme oxygenase (biliverdin-IX-beta and delta-forming): AciX8_2241.
* 3-Phospho-D-glycerate <=> 3-Phospho-D-glyceroyl phosphate. ATP + 3-Phospho-D-glycerate <=> ADP + 3-Phospho-D-glyceroyl phosphate (R01512, EC 2.7.2.3). Catalysed by phosphoglycerate kinase: AciX8_1545.
* 3-Phospho-D-glycerate <=> 3-Phosphonooxypyruvate. 3-Phospho-D-glycerate + NAD+ <=> 3-Phosphonooxypyruvate + NADH + H+ (R01513, EC 1.1.1.95). Catalysed by D-3-phosphoglycerate dehydrogenase / 2-oxoglutarate reductase: AciX8_0432.
* L-Serine <=> Pyruvate. L-Serine <=> Pyruvate + Ammonia (R00220, EC 4.3.1.17, 4.3.1.19). Catalysed by L-serine dehydratase: AciX8_1191; threonine dehydratase: AciX8_0075.
* L-Cystathionine <=> L-Cysteine. L-Cystathionine + H2O <=> L-Cysteine + Ammonia + 2-Oxobutanoate (R01001, EC 4.4.1.1). Catalysed by cystathionine gamma-lyase / homocysteine desulfhydrase: AciX8_2098.
* L-Homocysteine <=> L-Methionine. 5-Methyltetrahydrofolate + L-Homocysteine <=> Tetrahydrofolate + L-Methionine (R00946, EC 2.1.1.13). Catalysed by 5-methyltetrahydrofolate--homocysteine methyltransferase: AciX8_3232, AciX8_3233; methionine synthase / methylenetetrahydrofolate reductase (NADH): AciX8_3395.
* 2-(2'-Methylthio)ethylmalic acid <=> 3-(2'-Methylthio)ethylmalic acid (R08620, EC 4.2.1.170). Catalysed by 3-isopropylmalate/(R)-2-methylmalate dehydratase large subunit: AciX8_1235.
* 2-Oxo-5-methylthiopentanoic acid <=> Homomethionine. 2-Oxo-5-methylthiopentanoic acid + L-Amino acid <=> Homomethionine + 2-Oxo acid (R08622, EC 2.6.1.-). Catalysed by branched-chain amino acid aminotransferase: AciX8_0599.
* D-Glycerate <=> 2-Phospho-D-glycerate. D-Glycerate + ATP <=> 2-Phospho-D-glycerate + ADP (R08572, EC 2.7.1.165). Catalysed by glycerate 2-kinase: AciX8_2164.
* 2-Phospho-D-glycerate <=> Phosphoenolpyruvate. 2-Phospho-D-glycerate <=> Phosphoenolpyruvate + H2O (R00658, EC 4.2.1.11). Catalysed by enolase 1/2/3: AciX8_1413.
* 2-Phospho-D-glycerate <=> 3-Phospho-D-glycerate (R01518, EC 5.4.2.12). Catalysed by 2,3-bisphosphoglycerate-independent phosphoglycerate mutase: AciX8_1415.
* Ammonia <=> L-Glutamine. L-Glutamine + H2O <=> L-Glutamate + Ammonia (R00256, EC 6.3.5.5). Catalysed by carbamoyl-phosphate synthase large subunit: AciX8_1330; carbamoyl-phosphate synthase small subunit: AciX8_1327.
* L-Proline <=> (S)-1-Pyrroline-5-carboxylate. L-Proline + NAD+ <=> (S)-1-Pyrroline-5-carboxylate + NADH + H+ (R01248, EC 1.5.1.2). Catalysed by pyrroline-5-carboxylate reductase: AciX8_2681, AciX8_3376.
* L-Proline <=> (S)-1-Pyrroline-5-carboxylate. L-Proline + NADP+ <=> (S)-1-Pyrroline-5-carboxylate + NADPH + H+ (R01251, EC 1.5.1.2). Catalysed by pyrroline-5-carboxylate reductase: AciX8_2681, AciX8_3376.
* L-Proline <=> (S)-1-Pyrroline-5-carboxylate. L-Proline + Quinone <=> (S)-1-Pyrroline-5-carboxylate + Hydroquinone (R01253, EC 1.5.5.2). Catalysed by proline dehydrogenase: AciX8_4228.
* ATP + Glycerol <=> ADP + sn-Glycerol 3-phosphate (R00847, EC 2.7.1.30). Catalysed by glycerol kinase: AciX8_2529.
* Links D-Glyceraldehyde and D-Glycerate. D-Glyceraldehyde + NAD+ + H2O <=> D-Glycerate + NADH + H+ (R01752, EC 1.2.1.3). Catalysed by aldehyde dehydrogenase (NAD+): AciX8_3408.
* CDP-diacylglycerol <=> Phosphatidylserine. CDP-diacylglycerol + L-Serine <=> CMP + Phosphatidylserine (R01800, EC 2.7.8.8). Catalysed by CDP-diacylglycerol---serine O-phosphatidyltransferase: AciX8_3305.
* Phosphatidylserine <=> Phosphatidylethanolamine. Phosphatidylserine <=> Phosphatidylethanolamine + CO2 (R02055, EC 4.1.1.65). Catalysed by phosphatidylserine decarboxylase: AciX8_3306.
* Phosphatidate <=> CDP-diacylglycerol. CTP + Phosphatidate <=> Diphosphate + CDP-diacylglycerol (R01799, EC 2.7.7.41). Catalysed by phosphatidate cytidylyltransferase: AciX8_3852.
* Phosphatidate <=> 1-Acyl-sn-glycerol 3-phosphate. Phosphatidate + CoA <=> 1-Acyl-sn-glycerol 3-phosphate + Acyl-CoA (R02241, EC 2.3.1.51). Catalysed by 1-acyl-sn-glycerol-3-phosphate acyltransferase: AciX8_0053, AciX8_2145.
* Phosphatidylcholine <=> 1,2-Diacyl-sn-glycerol. Phosphatidylcholine + H2O <=> 1,2-Diacyl-sn-glycerol + Choline phosphate (R01312, EC 3.1.4.3). Catalysed by phospholipase C: AciX8_0092, AciX8_0545, AciX8_0779, AciX8_1252, AciX8_2214, AciX8_2507, AciX8_3998, AciX8_4162.
* Phosphatidylethanolamine <=> 1,2-Diacyl-sn-glycerol. Phosphatidylethanolamine + H2O <=> 1,2-Diacyl-sn-glycerol + Ethanolamine phosphate (R02052, EC 3.1.4.3). Catalysed by phospholipase C: AciX8_0092, AciX8_0545, AciX8_0779, AciX8_1252, AciX8_2214, AciX8_2507, AciX8_3998, AciX8_4162.
* ADP <=> ATP. ATP + NDP <=> ADP + Nucleoside triphosphate (R00331, EC 2.7.4.6). Catalysed by nucleoside-diphosphate kinase: AciX8_0623.
* L-Ornithine <=> L-Glutamate 5-semialdehyde. L-Ornithine + 2-Oxoglutarate <=> L-Glutamate 5-semialdehyde + L-Glutamate (R00667, EC 2.6.1.13). Catalysed by ornithine--oxo-acid transaminase: AciX8_1967.
* L-Glutamate 5-semialdehyde <=> L-Glutamyl 5-phosphate. L-Glutamate 5-semialdehyde + Orthophosphate + NADP+ <=> L-Glutamyl 5-phosphate + NADPH + H+ (R03313, EC 1.2.1.41). Catalysed by glutamate-5-semialdehyde dehydrogenase: AciX8_4459.
* N-Acetyl-L-glutamate 5-semialdehyde <=> N-Acetyl-L-glutamate 5-phosphate. N-Acetyl-L-glutamate 5-semialdehyde + Orthophosphate + NADP+ <=> N-Acetyl-L-glutamate 5-phosphate + NADPH + H+ (R03443, EC 1.2.1.38). Catalysed by N-acetyl-gamma-glutamyl-phosphate reductase: AciX8_2095.
* S-Adenosylmethioninamine + Putrescine <=> Spermidine. S-Adenosylmethioninamine + Putrescine <=> 5'-Methylthioadenosine + Spermidine (R01920, EC 2.5.1.16). Catalysed by spermidine synthase: AciX8_2814.
* sn-Glycerol 3-phosphate <=> Glycerone phosphate. sn-Glycerol 3-phosphate + NAD+ <=> Glycerone phosphate + NADH + H+ (R00842, EC 1.1.1.94). Catalysed by glycerol-3-phosphate dehydrogenase (NAD(P)+): AciX8_1204.
* sn-Glycerol 3-phosphate <=> Glycerone phosphate. sn-Glycerol 3-phosphate + NADP+ <=> Glycerone phosphate + NADPH + H+ (R00844, EC 1.1.1.94). Catalysed by glycerol-3-phosphate dehydrogenase (NAD(P)+): AciX8_1204.
* sn-Glycerol 3-phosphate <=> Glycerone phosphate. sn-Glycerol 3-phosphate + FAD <=> Glycerone phosphate + FADH2 (R00848, EC 1.1.5.3). Catalysed by glycerol-3-phosphate dehydrogenase: AciX8_2530.
* sn-Glycerol 3-phosphate <=> 1-Acyl-sn-glycerol 3-phosphate. Acyl phosphate + sn-Glycerol 3-phosphate <=> 1-Acyl-sn-glycerol 3-phosphate + Orthophosphate (R12241, EC 2.3.1.275). Catalysed by acyl phosphate:glycerol-3-phosphate acyltransferase: AciX8_1205.
* D-Ribulose 5-phosphate <=> D-Xylulose 5-phosphate (R01529, EC 5.1.3.1). Catalysed by ribulose-phosphate 3-epimerase: AciX8_4623.
* 2-Polyprenyl-6-methoxy-1,4-benzoquinone <=> 2-Polyprenyl-3-methyl-6-methoxy-1,4-benzoquinone. 2-Polyprenyl-6-methoxy-1,4-benzoquinone + S-Adenosyl-L-methionine <=> 2-Polyprenyl-3-methyl-6-methoxy-1,4-benzoquinone + S-Adenosyl-L-homocysteine (R08774). Catalysed by demethylmenaquinone methyltransferase / 2-methoxy-6-polyprenyl-1,4-benzoquinol methylase: AciX8_2024.
* D-Fructose 6-phosphate <=> D-Fructose 1,6-bisphosphate. ATP + D-Fructose 6-phosphate <=> ADP + D-Fructose 1,6-bisphosphate (R00756, EC 2.7.1.11). Catalysed by ATP-dependent phosphofructokinase / diphosphate-dependent phosphofructokinase: AciX8_0936.
* D-Fructose 1,6-bisphosphate <=> Glycerone phosphate + D-Glyceraldehyde 3-phosphate (R01068, EC 4.1.2.13). Catalysed by fructose-bisphosphate aldolase, class II: AciX8_1140.
* D-Glyceraldehyde 3-phosphate <=> Glycerone phosphate (R01015, EC 5.3.1.1). Catalysed by triosephosphate isomerase (TIM): AciX8_1543.
* D-Glyceraldehyde 3-phosphate <=> 3-Phospho-D-glyceroyl phosphate. D-Glyceraldehyde 3-phosphate + Orthophosphate + NAD+ <=> 3-Phospho-D-glyceroyl phosphate + NADH + H+ (R01061, EC 1.2.1.12). Catalysed by glyceraldehyde 3-phosphate dehydrogenase (phosphorylating): AciX8_1550.
* D-Glyceraldehyde 3-phosphate + D-Fructose 6-phosphate <=> D-Erythrose 4-phosphate + D-Xylulose 5-phosphate. D-Fructose 6-phosphate + D-Glyceraldehyde 3-phosphate <=> D-Erythrose 4-phosphate + D-Xylulose 5-phosphate (R01067, EC 2.2.1.1). Catalysed by transketolase: AciX8_4664.
* D-Glyceraldehyde 3-phosphate + Sedoheptulose 7-phosphate <=> D-Xylulose 5-phosphate + D-Ribose 5-phosphate. Sedoheptulose 7-phosphate + D-Glyceraldehyde 3-phosphate <=> D-Ribose 5-phosphate + D-Xylulose 5-phosphate (R01641, EC 2.2.1.1). Catalysed by transketolase: AciX8_4664.
* D-Ribose 5-phosphate <=> 5-Phospho-alpha-D-ribose 1-diphosphate. ATP + D-Ribose 5-phosphate <=> AMP + 5-Phospho-alpha-D-ribose 1-diphosphate (R01049, EC 2.7.6.1). Catalysed by ribose-phosphate pyrophosphokinase: AciX8_4691.
* D-Ribose 5-phosphate <=> D-Ribulose 5-phosphate (R01056, EC 5.3.1.6). Catalysed by ribose 5-phosphate isomerase A: AciX8_4663.
* D-Glyceraldehyde 3-phosphate + Sedoheptulose 7-phosphate <=> D-Erythrose 4-phosphate + D-Fructose 6-phosphate. Sedoheptulose 7-phosphate + D-Glyceraldehyde 3-phosphate <=> D-Erythrose 4-phosphate + D-Fructose 6-phosphate (R08575, EC 2.2.1.2). Catalysed by transaldolase: AciX8_4704.
* D-Fructose 6-phosphate <=> D-Fructose 1,6-bisphosphate. D-Fructose 1,6-bisphosphate + H2O <=> D-Fructose 6-phosphate + Orthophosphate (R00762, EC 3.1.3.11). Catalysed by fructose-1,6-bisphosphatase I: AciX8_3897.
* D-Fructose 6-phosphate <=> D-Fructose 1,6-bisphosphate. Diphosphate + D-Fructose 6-phosphate <=> Orthophosphate + D-Fructose 1,6-bisphosphate (R00764, EC 2.7.1.90). Catalysed by ATP-dependent phosphofructokinase / diphosphate-dependent phosphofructokinase: AciX8_0936.
* 2-Oxoadipate <=> Glutaryl-CoA. 2-Oxoadipate + CoA + NAD+ <=> Glutaryl-CoA + CO2 + NADH + H+ (R01933, EC 1.2.1.-). Catalysed by dihydrolipoyl dehydrogenase: AciX8_4851.
* Indole <=> L-Tryptophan. L-Serine + Indole <=> L-Tryptophan + H2O (R00674, EC 4.2.1.20). Catalysed by tryptophan synthase alpha chain: AciX8_4463; tryptophan synthase beta chain: AciX8_4464.
* Urea <=> Urea-1-carboxylate. ATP + Urea + HCO3- <=> ADP + Orthophosphate + Urea-1-carboxylate (R00774, EC 6.3.4.6). Catalysed by urea/guanidine carboxylase: AciX8_2293.
* Urea-1-carboxylate <=> CO2. Urea-1-carboxylate + H2O <=> 2 CO2 + 2 Ammonia (R00005, EC 3.5.1.54). Catalysed by allophanate hydrolase: AciX8_2294.
* L-Arginine <=> Agmatine. L-Arginine <=> Agmatine + CO2 (R00566, EC 4.1.1.19). Catalysed by arginine decarboxylase: AciX8_1860.
* Agmatine <=> N-Carbamoylputrescine. Agmatine + H2O <=> N-Carbamoylputrescine + Ammonia (R01416, EC 3.5.3.12). Catalysed by agmatine deiminase: AciX8_1272.
* Prephenate <=> 3-(4-Hydroxyphenyl)pyruvate. Prephenate + NAD+ <=> 3-(4-Hydroxyphenyl)pyruvate + CO2 + NADH + H+ (R01728, EC 1.3.1.12). Catalysed by prephenate dehydrogenase: AciX8_4458.
* Isocitrate <=> 2-Oxoglutarate. Isocitrate + NAD+ <=> 2-Oxoglutarate + CO2 + NADH + H+ (R00709, EC 1.1.1.41). Catalysed by isocitrate dehydrogenase (NAD+): AciX8_3687.
* Isocitrate <=> Oxalosuccinate. Isocitrate + NADP+ <=> Oxalosuccinate + NADPH + H+ (R01899, EC 1.1.1.42). Catalysed by isocitrate dehydrogenase: AciX8_1286.
* Oxalosuccinate <=> 2-Oxoglutarate. Oxalosuccinate <=> 2-Oxoglutarate + CO2 (R00268, EC 1.1.1.42). Catalysed by isocitrate dehydrogenase: AciX8_1286.
* (S)-Malate <=> Fumarate. (S)-Malate <=> Fumarate + H2O (R01082, EC 4.2.1.2). Catalysed by fumarate hydratase, class I: AciX8_0827.
* D-Glucose 1-phosphate <=> alpha-D-Glucose 6-phosphate (R00959, EC 5.4.2.2). Catalysed by phosphoglucomutase: AciX8_1068.
* alpha-D-Glucose 6-phosphate <=> beta-D-Glucose 6-phosphate (R02739, EC 5.1.3.15, 5.3.1.9). Catalysed by glucose-6-phosphate 1-epimerase: AciX8_0030; glucose-6-phosphate isomerase: AciX8_3047.
* beta-D-Glucose 6-phosphate <=> D-Glucono-1,5-lactone 6-phosphate. beta-D-Glucose 6-phosphate + NADP+ <=> D-Glucono-1,5-lactone 6-phosphate + NADPH + H+ (R02736, EC 1.1.1.363, 1.1.1.49). Catalysed by glucose-6-phosphate 1-dehydrogenase: AciX8_1464, AciX8_4660.
* D-Glucono-1,5-lactone 6-phosphate <=> 6-Phospho-D-gluconate. D-Glucono-1,5-lactone 6-phosphate + H2O <=> 6-Phospho-D-gluconate (R02035, EC 3.1.1.31). Catalysed by 6-phosphogluconolactonase: AciX8_4659; 6-phosphogluconolactonase: AciX8_0818, AciX8_0859, AciX8_2030, AciX8_4013, AciX8_4563.
* 6-Phospho-D-gluconate <=> D-Ribulose 5-phosphate. 6-Phospho-D-gluconate + NADP+ <=> D-Ribulose 5-phosphate + CO2 + NADPH + H+ (R01528, EC 1.1.1.44). Catalysed by 6-phosphogluconate dehydrogenase: AciX8_0658, AciX8_2885, AciX8_4661.
* 6-Phospho-D-gluconate <=> D-Ribulose 5-phosphate. 6-Phospho-D-gluconate + NAD+ <=> D-Ribulose 5-phosphate + CO2 + NADH + H+ (R10221, EC 1.1.1.343). Catalysed by 6-phosphogluconate dehydrogenase: AciX8_0658, AciX8_2885, AciX8_4661.
* beta-D-Glucose 6-phosphate <=> D-Glucono-1,5-lactone 6-phosphate. beta-D-Glucose 6-phosphate + NAD+ <=> D-Glucono-1,5-lactone 6-phosphate + NADH + H+ (R10907, EC 1.1.1.363). Catalysed by glucose-6-phosphate 1-dehydrogenase: AciX8_1464, AciX8_4660.
* alpha-D-Glucose 6-phosphate <=> beta-D-Fructose 6-phosphate (R02740, EC 5.3.1.9). Catalysed by glucose-6-phosphate isomerase: AciX8_3047.
* alpha-D-Glucose 6-phosphate <=> D-Fructose 6-phosphate (R13199, EC 5.3.1.9). Catalysed by glucose-6-phosphate isomerase: AciX8_3047.
* D-Glucose 1-phosphate <=> D-Glucose 6-phosphate (R08639, EC 5.4.2.2). Catalysed by phosphoglucomutase: AciX8_1068.
* D-Glucose 6-phosphate <=> D-Glucose. ATP + D-Glucose <=> ADP + D-Glucose 6-phosphate (R00299, EC 2.7.1.2). Catalysed by glucokinase: AciX8_4351, AciX8_4658; glucokinase: AciX8_2703.
* D-Gluconic acid <=> 6-Phospho-D-gluconate. ATP + D-Gluconic acid <=> ADP + 6-Phospho-D-gluconate (R01737, EC 2.7.1.12). Catalysed by gluconokinase: AciX8_1659.
* D-Glucose <=> D-Glucono-1,5-lactone. D-Glucose + Ubiquinone <=> D-Glucono-1,5-lactone + Ubiquinol (R06620, EC 1.1.5.2). Catalysed by quinoprotein glucose dehydrogenase: AciX8_2152, AciX8_4172.
* D-Glucose 6-phosphate <=> D-Fructose 6-phosphate (R00771, EC 5.3.1.9). Catalysed by glucose-6-phosphate isomerase: AciX8_3047.
* D-Glucose 6-phosphate <=> 1D-myo-Inositol 3-phosphate (R07324, EC 5.5.1.4). Catalysed by myo-inositol-1-phosphate synthase: AciX8_3349.
* 1D-myo-Inositol 3-phosphate <=> myo-Inositol. 1D-myo-Inositol 3-phosphate + H2O <=> myo-Inositol + Orthophosphate (R01187, EC 3.1.3.25). Catalysed by myo-inositol-1(or 4)-monophosphatase: AciX8_1895, AciX8_2179.
* Starch <=> D-Glucose 1-phosphate. Starch + Orthophosphate <=> Amylose + D-Glucose 1-phosphate (R02111, EC 2.4.1.1). Catalysed by glycogen phosphorylase: AciX8_0975; 4-alpha-glucanotransferase: AciX8_1580.
* Starch <=> Maltose + Dextrin. Starch <=> Dextrin + Maltose (R02112, EC 3.2.1.1). Catalysed by maltose alpha-D-glucosyltransferase / alpha-amylase: AciX8_1169.
* Maltodextrin <=> Maltose. Maltodextrin + H2O <=> Maltose (R11262, EC 3.2.1.1). Catalysed by maltose alpha-D-glucosyltransferase / alpha-amylase: AciX8_1169.
* alpha,alpha-Trehalose <=> D-Glucose. alpha,alpha-Trehalose + H2O <=> 2 D-Glucose (R00010, EC 3.2.1.28). Catalysed by alpha,alpha-trehalase: AciX8_0145.
* L-Homoserine <=> O-Succinyl-L-homoserine. Succinyl-CoA + L-Homoserine <=> CoA + O-Succinyl-L-homoserine (R01777, EC 2.3.1.46). Catalysed by homoserine O-acetyltransferase/O-succinyltransferase: AciX8_3150, AciX8_3519.
* Succinate <=> Succinyl-CoA. ATP + Succinate + CoA <=> ADP + Orthophosphate + Succinyl-CoA (R00405, EC 6.2.1.5). Catalysed by succinyl-CoA synthetase alpha subunit: AciX8_0622; succinyl-CoA synthetase beta subunit: AciX8_0621.
* Succinate <=> Fumarate. Quinone + Succinate <=> Hydroquinone + Fumarate (R02164, EC 1.3.5.1). Catalysed by succinate dehydrogenase flavoprotein subunit: AciX8_1302; succinate dehydrogenase iron-sulfur subunit: AciX8_1299; succinate dehydrogenase cytochrome b subunit: AciX8_1303.
* L-Threonine <=> Glycine. L-Threonine <=> Glycine + Acetaldehyde (R00751, EC 4.1.2.48). Catalysed by threonine aldolase: AciX8_1632, AciX8_2340.
* L-Threonine <=> 2-Oxobutanoate. L-Threonine <=> 2-Oxobutanoate + Ammonia (R00996, EC 4.3.1.19). Catalysed by threonine dehydratase: AciX8_0075.
* Zeaxanthin <=> Zeaxanthin diglucoside. Zeaxanthin + 2 UDP-glucose <=> Zeaxanthin diglucoside + 2 UDP (R07574, EC 2.4.1.276). Catalysed by zeaxanthin glucosyltransferase: AciX8_3225, AciX8_4789, AciX8_4792.
* Penicillin <=> 6-Aminopenicillanate. Penicillin + H2O <=> Carboxylate + 6-Aminopenicillanate (R02170, EC 3.5.1.11). Catalysed by penicillin G amidase: AciX8_3861.
* Penicillin <=> Penicilloic acid. Penicillin + H2O <=> Penicilloic acid (R06363, EC 3.5.2.6). Catalysed by beta-lactamase class A: AciX8_2729.
* Fe-coproporphyrin III <=> Coproporphyrin III. Fe-coproporphyrin III + 2 H+ <=> Coproporphyrin III + Fe2+ (R11329, EC 4.99.1.9). Catalysed by protoporphyrin/coproporphyrin ferrochelatase: AciX8_4043.
* Aminofructose 6-phosphate <=> Iminoerythrose 4-phosphate. Aminofructose 6-phosphate + D-Ribose 5-phosphate <=> Iminoerythrose 4-phosphate + Sedoheptulose 7-phosphate (R06590, EC 2.2.1.1). Catalysed by transketolase: AciX8_4664.
* AMP <=> ADP. ATP + AMP <=> 2 ADP (R00127, EC 2.7.4.3). Catalysed by adenylate kinase: AciX8_0594.
* IMP <=> 1-(5'-Phosphoribosyl)-5-formamido-4-imidazolecarboxamide. IMP + H2O <=> 1-(5'-Phosphoribosyl)-5-formamido-4-imidazolecarboxamide (R01127, EC 3.5.4.10). Catalysed by phosphoribosylaminoimidazolecarboxamide formyltransferase / IMP cyclohydrolase: AciX8_2155.
* IMP <=> Xanthosine 5'-phosphate. IMP + NAD+ + H2O <=> Xanthosine 5'-phosphate + NADH + H+ (R01130, EC 1.1.1.205). Catalysed by IMP dehydrogenase: AciX8_0690.
* Xanthosine 5'-phosphate <=> Xanthine. Xanthosine 5'-phosphate + Diphosphate <=> Xanthine + 5-Phospho-alpha-D-ribose 1-diphosphate (R02142, EC 2.4.2.8). Catalysed by hypoxanthine phosphoribosyltransferase: AciX8_2402.
* Xanthosine <=> Xanthine. Xanthosine + Orthophosphate <=> Xanthine + alpha-D-Ribose 1-phosphate (R02297, EC 2.4.2.1). Catalysed by purine-nucleoside phosphorylase: AciX8_1080.
* L-Asparagine <=> L-Aspartate. L-Asparagine + H2O <=> L-Aspartate + Ammonia (R00485, EC 3.5.1.1). Catalysed by L-asparaginase / beta-aspartyl-peptidase: AciX8_0036.
* Sulfate <=> Adenylyl sulfate. ATP + Sulfate <=> Diphosphate + Adenylyl sulfate (R00529, EC 2.7.7.4). Catalysed by sulfate adenylyltransferase subunit 1: AciX8_1162; sulfate adenylyltransferase subunit 2: AciX8_1161.
* L-Asparagine <=> L-Aspartate. ATP + L-Aspartate + L-Glutamine + H2O <=> AMP + Diphosphate + L-Asparagine + L-Glutamate (R00578, EC 6.3.5.4). Catalysed by asparagine synthase (glutamine-hydrolysing): AciX8_1497.
* N-Acetylornithine <=> L-Ornithine. N-Acetylornithine + H2O <=> Acetate + L-Ornithine (R00669, EC 3.5.1.16). Catalysed by acetylornithine deacetylase: AciX8_1974, AciX8_2427.
* Ethanol <=> Acetaldehyde. Ethanol + NADP+ <=> Acetaldehyde + NADPH + H+ (R00746, EC 1.1.1.2). Catalysed by alcohol dehydrogenase (NADP+): AciX8_0360; alcohol dehydrogenase (NADP+): AciX8_0817.
* Ethanol <=> Acetaldehyde. Ethanol + NAD+ <=> Acetaldehyde + NADH + H+ (R00754, EC 1.1.1.1). Catalysed by alcohol dehydrogenase, propanol-preferring: AciX8_2812.
* 5-Phosphoribosylamine <=> 5-Phospho-alpha-D-ribose 1-diphosphate. 5-Phosphoribosylamine + Diphosphate + L-Glutamate <=> L-Glutamine + 5-Phospho-alpha-D-ribose 1-diphosphate + H2O (R01072, EC 2.4.2.14). Catalysed by amidophosphoribosyltransferase: AciX8_3642.
* L-Leucine <=> 4-Methyl-2-oxopentanoate. L-Leucine + 2-Oxoglutarate <=> 4-Methyl-2-oxopentanoate + L-Glutamate (R01090, EC 2.6.1.42). Catalysed by branched-chain amino acid aminotransferase: AciX8_0599.
* alpha-D-Glucose <=> beta-D-Glucose (R01602, EC 5.1.3.3). Catalysed by aldose 1-epimerase: AciX8_0625, AciX8_2906, AciX8_3204, AciX8_4811.
* beta-D-Glucose <=> beta-D-Glucose 6-phosphate. ATP + beta-D-Glucose <=> ADP + beta-D-Glucose 6-phosphate (R01600, EC 2.7.1.2). Catalysed by glucokinase: AciX8_4351, AciX8_4658; glucokinase: AciX8_2703.
* beta-D-Glucose <=> beta-D-Glucose 6-phosphate. Polyphosphate + beta-D-Glucose <=> Polyphosphate + beta-D-Glucose 6-phosphate (R02187, EC 2.7.1.63). Catalysed by polyphosphate glucokinase: AciX8_3411.
* Apo-[acyl-carrier protein] <=> Acyl-carrier protein. CoA + Apo-[acyl-carrier protein] <=> Adenosine 3',5'-bisphosphate + Acyl-carrier protein (R01625, EC 2.7.8.7). Catalysed by holo-[acyl-carrier protein] synthase: AciX8_4569.
* alpha-D-Glucose <=> alpha-D-Glucose 6-phosphate. ATP + alpha-D-Glucose <=> ADP + alpha-D-Glucose 6-phosphate (R01786, EC 2.7.1.2). Catalysed by glucokinase: AciX8_4351, AciX8_4658; glucokinase: AciX8_2703.
* alpha-D-Glucose <=> alpha-D-Glucose 6-phosphate. Polyphosphate + alpha-D-Glucose <=> Polyphosphate + alpha-D-Glucose 6-phosphate (R02189, EC 2.7.1.63). Catalysed by polyphosphate glucokinase: AciX8_3411.
* N-Acetylornithine <=> N-Acetyl-L-glutamate 5-semialdehyde. N-Acetylornithine + 2-Oxoglutarate <=> N-Acetyl-L-glutamate 5-semialdehyde + L-Glutamate (R02283, EC 2.6.1.11). Catalysed by acetylornithine/N-succinyldiaminopimelate aminotransferase: AciX8_2093.
* Bilirubin beta-diglucuronide <=> D-Urobilinogen. Bilirubin beta-diglucuronide + 2 H2O + 3 Reduced acceptor <=> D-Urobilinogen + 2 D-Glucuronate + 3 Acceptor (R04979, EC 3.2.1.31). Catalysed by beta-glucuronidase: AciX8_2662.
* Prunasin <=> Mandelonitrile. Prunasin + H2O <=> Mandelonitrile + D-Glucose (R02558, EC 3.2.1.21). Catalysed by beta-glucosidase: AciX8_1615, AciX8_1661, AciX8_2399, AciX8_2482, AciX8_2502, AciX8_2640, AciX8_2642, AciX8_2689, AciX8_3465, AciX8_3608, AciX8_3978, AciX8_4841; beta-glucosidase: AciX8_0007, AciX8_2222, AciX8_3829.
* Prunasin <=> Amygdalin. Prunasin + D-Glucose <=> Amygdalin + H2O (R02985, EC 3.2.1.21). Catalysed by beta-glucosidase: AciX8_1615, AciX8_1661, AciX8_2399, AciX8_2482, AciX8_2502, AciX8_2640, AciX8_2642, AciX8_2689, AciX8_3465, AciX8_3608, AciX8_3978, AciX8_4841; beta-glucosidase: AciX8_0007, AciX8_2222, AciX8_3829.
* (S)-3-Hydroxybutanoyl-CoA <=> Crotonoyl-CoA. (S)-3-Hydroxybutanoyl-CoA <=> Crotonoyl-CoA + H2O (R03026, EC 4.2.1.150). Catalysed by short-chain-enoyl-CoA hydratase: AciX8_0562.
* 5-Phosphoribosylamine <=> 5'-Phosphoribosylglycinamide. ATP + 5-Phosphoribosylamine + Glycine <=> ADP + Orthophosphate + 5'-Phosphoribosylglycinamide (R04144, EC 6.3.4.13). Catalysed by phosphoribosylamine---glycine ligase: AciX8_3638.
* 5'-Phosphoribosylglycinamide <=> 5'-Phosphoribosyl-N-formylglycinamide. 10-Formyltetrahydrofolate + 5'-Phosphoribosylglycinamide <=> Tetrahydrofolate + 5'-Phosphoribosyl-N-formylglycinamide (R04325, EC 2.1.2.2). Catalysed by phosphoribosylglycinamide formyltransferase 1: AciX8_3637.
* 5'-Phosphoribosyl-N-formylglycinamide <=> 2-(Formamido)-N1-(5'-phosphoribosyl)acetamidine. ATP + 5'-Phosphoribosyl-N-formylglycinamide + L-Glutamine + H2O <=> ADP + Orthophosphate + 2-(Formamido)-N1-(5'-phosphoribosyl)acetamidine + L-Glutamate (R04463, EC 6.3.5.3). Catalysed by phosphoribosylformylglycinamidine synthase: AciX8_3641.
* 2-(Formamido)-N1-(5'-phosphoribosyl)acetamidine <=> Aminoimidazole ribotide. ATP + 2-(Formamido)-N1-(5'-phosphoribosyl)acetamidine <=> ADP + Orthophosphate + Aminoimidazole ribotide (R04208, EC 6.3.3.1). Catalysed by phosphoribosylformylglycinamidine cyclo-ligase: AciX8_3640, AciX8_4398.
* Aminoimidazole ribotide <=> 5-Carboxyamino-1-(5-phospho-D-ribosyl)imidazole. ATP + Aminoimidazole ribotide + HCO3- <=> ADP + Orthophosphate + 5-Carboxyamino-1-(5-phospho-D-ribosyl)imidazole (R07404, EC 6.3.4.18). Catalysed by 5-(carboxyamino)imidazole ribonucleotide synthase: AciX8_3635.
* 5-Carboxyamino-1-(5-phospho-D-ribosyl)imidazole <=> 1-(5-Phospho-D-ribosyl)-5-amino-4-imidazolecarboxylate (R07405, EC 5.4.99.18). Catalysed by 5-(carboxyamino)imidazole ribonucleotide mutase: AciX8_3636.
* 1-(5-Phospho-D-ribosyl)-5-amino-4-imidazolecarboxylate <=> 1-(5'-Phosphoribosyl)-5-amino-4-(N-succinocarboxamide)-imidazole. ATP + 1-(5-Phospho-D-ribosyl)-5-amino-4-imidazolecarboxylate + L-Aspartate <=> ADP + Orthophosphate + 1-(5'-Phosphoribosyl)-5-amino-4-(N-succinocarboxamide)-imidazole (R04591, EC 6.3.2.6). Catalysed by phosphoribosylaminoimidazole-succinocarboxamide synthase: AciX8_3639.
* 1-(5'-Phosphoribosyl)-5-amino-4-(N-succinocarboxamide)-imidazole <=> 1-(5'-Phosphoribosyl)-5-amino-4-imidazolecarboxamide. 1-(5'-Phosphoribosyl)-5-amino-4-(N-succinocarboxamide)-imidazole <=> Fumarate + 1-(5'-Phosphoribosyl)-5-amino-4-imidazolecarboxamide (R04559, EC 4.3.2.2). Catalysed by adenylosuccinate lyase: AciX8_1259.
* 1-(5'-Phosphoribosyl)-5-amino-4-imidazolecarboxamide <=> 1-(5'-Phosphoribosyl)-5-formamido-4-imidazolecarboxamide. 10-Formyltetrahydrofolate + 1-(5'-Phosphoribosyl)-5-amino-4-imidazolecarboxamide <=> Tetrahydrofolate + 1-(5'-Phosphoribosyl)-5-formamido-4-imidazolecarboxamide (R04560, EC 2.1.2.3). Catalysed by phosphoribosylaminoimidazolecarboxamide formyltransferase / IMP cyclohydrolase: AciX8_2155.
* 2-Octaprenyl-6-methoxy-1,4-benzoquinone <=> 2-Octaprenyl-3-methyl-6-methoxy-1,4-benzoquinone. 2-Octaprenyl-6-methoxy-1,4-benzoquinone + S-Adenosyl-L-methionine <=> 2-Octaprenyl-3-methyl-6-methoxy-1,4-benzoquinone + S-Adenosyl-L-homocysteine (R04990). Catalysed by demethylmenaquinone methyltransferase / 2-methoxy-6-polyprenyl-1,4-benzoquinol methylase: AciX8_2024.
* Diplopterol <=> Squalene. Squalene + H2O <=> Diplopterol (R07323, EC 4.2.1.129). Catalysed by squalene-hopene/tetraprenyl-beta-curcumene cyclase: AciX8_1346.
* dTDP-6-deoxy-beta-L-talose <=> dTDP-L-rhamnose (R10279, EC 5.1.3.25). Catalysed by dTDP-L-rhamnose 4-epimerase: AciX8_0251.
* UDP-glucose <=> D-Glucose 1-phosphate. UTP + D-Glucose 1-phosphate <=> Diphosphate + UDP-glucose (R00289, EC 2.7.7.9). Catalysed by UTP--glucose-1-phosphate uridylyltransferase: AciX8_0437.
* D-Fructose <=> D-Fructose 6-phosphate. ATP + D-Fructose <=> ADP + D-Fructose 6-phosphate (R00760, EC 2.7.1.4). Catalysed by fructokinase: AciX8_3062.
* Sucrose <=> D-Fructose. Sucrose + H2O <=> D-Fructose + D-Glucose (R00801, EC 3.2.1.20). Catalysed by alpha-glucosidase: AciX8_0852, AciX8_1463, AciX8_3559, AciX8_4281, AciX8_4546.
* UDP-glucose <=> alpha,alpha'-Trehalose 6-phosphate. UDP-glucose + alpha-D-Glucose 6-phosphate <=> UDP + alpha,alpha'-Trehalose 6-phosphate (R02737, EC 2.4.1.15). Catalysed by trehalose 6-phosphate synthase/phosphatase: AciX8_2532.
* alpha,alpha'-Trehalose 6-phosphate <=> alpha,alpha-Trehalose. alpha,alpha'-Trehalose 6-phosphate + H2O <=> alpha,alpha-Trehalose + Orthophosphate (R02778, EC 3.1.3.12). Catalysed by trehalose 6-phosphate synthase/phosphatase: AciX8_2532.
* (S)-3-Methyl-2-oxopentanoic acid + Enzyme N6-(lipoyl)lysine <=> [Dihydrolipoyllysine-residue (2-methylpropanoyl)transferase] S-(2-methylbutanoyl)dihydrolipoyllysine + CO2 (R04225, EC 1.2.4.4). Catalysed by 2-oxoisovalerate dehydrogenase E1 component: AciX8_1322.
* Prephytoene diphosphate <=> all-trans-Phytoene + Diphosphate (R07270, EC 2.5.1.32). Catalysed by 15-cis-phytoene synthase: AciX8_2610.
* Enzyme N6-(dihydrolipoyl)lysine + NAD+ <=> Enzyme N6-(lipoyl)lysine + NADH + H+ (R07618, EC 1.8.1.4). Catalysed by dihydrolipoyl dehydrogenase: AciX8_4851.

[Other genes on the map]
* AciX8_4370: fatty acid/phospholipid synthesis protein PlsX [K03621; EC 2.3.1.274]
* AciX8_1282: N-carbamoylputrescine amidase [K12251; EC 3.5.1.53]

[Modules complete in this genome]
* Valine/isoleucine biosynthesis, pyruvate => valine / 2-oxobutanoate => isoleucine (M00019)
* Cysteine biosynthesis, serine => cysteine (M00021)
* Shikimate pathway, phosphoenolpyruvate + erythrose-4P => chorismate (M00022)
* Pantothenate biosynthesis, valine/L-aspartate => pantothenate (M00119)
* Threonine biosynthesis, aspartate => homoserine => threonine (M00018)
* Leucine biosynthesis, 2-oxoisovalerate => 2-oxoisocaproate (M00432)
* dTDP-L-Rha biosynthesis, Glc-1P => dTDP-L-Rha (M00793)
* Ornithine-ammonia cycle (M00978)
